Path2Models BMID000000142572: Propanoate metabolism
Organism: Streptococcus agalactiae SA20-06
5 reactions and 8 genes.
The model assigns no subsystems; reactions are grouped by the KEGG pathway of their KEGG reaction, so a group may be only a fragment of its pathway. Arrows are two-way because the pipeline did not curate directions.

1. Acetyl-CoA:acetyl-CoA C-acetyltransferase (MNXR341_i), EC 2.3.1.16, 2.3.1.9
   CoA + acetoacetyl-CoA(4-) <-> 2 acetyl-CoA(4-)  (intracellular)
   Genes: SaSA20_0453

2. Acetyl-CoA:carbon-dioxide ligase (ADP-forming) (MNXR358_i), EC 6.4.1.2
   H(+) + malonyl-CoA(5-) + ADP + phosphate <-> acetyl-CoA(4-) + ATP + bicarbonate  (intracellular)
   Genes: SaSA20_0318 or SaSA20_0320 or SaSA20_0321 or SaSA20_0322

3. propanoyl-CoA:formate C-propanoyltransferase (MNXR3938_i), EC 2.3.1.54
   formate + propionyl-CoA(4-) <-> CoA + 2-oxobutanoate  (intracellular)
   Genes: SaSA20_1435

4. 2-Hydroxybutyrate:NAD+ oxidoreductase (MNXR96_i), EC 1.1.1.27
   H(+) + NADH(2-) + 2-oxobutanoate <-> 2-hydroxybutyrate + NAD(+)  (intracellular)
   Genes: SaSA20_0806

5. ATP:propanoate phosphotransferase (MNXR4375_i), EC 2.7.2.1, 2.7.2.15
   ATP + propionate <-> propanoyl phosphate + ADP  (intracellular)
   Genes: SaSA20_0164

Genes: SaSA20_0453, SaSA20_0318, SaSA20_0320, SaSA20_0321, SaSA20_0322, SaSA20_1435, SaSA20_0164, SaSA20_0806